Growth in Saccharomyces cerevisiae S288C
Subsystem of The Consensus Genome-Scale Metabolic Model of Yeast (hongzhonglu/digital_cell_course), a genome-scale metabolic model of Saccharomyces cerevisiae S288C. It holds 9 reactions.

reaction | equation | compartment | EC | gene rule | PMID
r_2108: lipid pseudoreaction - merge | lipid backbone + lipid chain → lipid | cytoplasm | - | - | 18687109
r_4041: biomass pseudoreaction | 55.3 ATP + 55.3 H2O + lipid + protein + carbohydrate + RNA + DNA + cofactor + ion → 55.3 ADP + biomass + 55.3 H+ + 55.3 phosphate | cytoplasm | - | - | -
r_4046: non-growth associated maintenance reaction | ATP + H2O → ADP + H+ + phosphate | cytoplasm | - | - | -
r_4047: protein pseudoreaction | 0.527012 Ala-tRNA(Ala) + 0.184592 Arg-tRNA(Arg) + 0.11682 Asn-tRNA(Asn) + 0.341731 Asp-tRNA(Asp) + 0.00758126 Cys-tRNA(Cys) + 0.12107 Gln-tRNA(Gln) + 0.34667 Glu-tRNA(Glu) + 0.333575 Gly-tRNA(Gly) + 0.0761572 His-tRNA(His) + 0.22135 Ile-tRNA(Ile) + 0.340467 Leu-tRNA(Leu) + 0.328751 Lys-tRNA(Lys) + 0.0582379 Met-tRNA(Met) + 0.153808 Phe-tRNA(Phe) + 0.189187 Pro-tRNA(Pro) + 0.212964 Ser-tRNA(Ser) + 0.219857 Thr-tRNA(Thr) + 0.0326224 Trp-tRNA(Trp) + 0.117165 Tyr-tRNA(Tyr) + 0.30394 Val-tRNA(Val) → 0.527012 tRNA(Ala) + 0.184592 tRNA(Arg) + 0.11682 tRNA(Asn) + 0.341731 tRNA(Asp) + 0.00758126 tRNA(Cys) + 0.12107 tRNA(Gln) + 0.34667 tRNA(Glu) + 0.333575 tRNA(Gly) + 0.0761572 tRNA(His) + 0.22135 tRNA(Ile) + 0.340467 tRNA(Leu) + 0.328751 tRNA(Lys) + 0.0582379 tRNA(Met) + 0.153808 tRNA(Phe) + 0.189187 tRNA(Pro) + 0.212964 tRNA(Ser) + 0.219857 tRNA(Thr) + 0.0326224 tRNA(Trp) + 0.117165 tRNA(Tyr) + 0.30394 tRNA(Val) + protein | cytoplasm | - | - | -
r_4048: carbohydrate pseudoreaction | 0.748515 (1->3)-beta-D-glucan [cell envelope] + 0.250092 (1->6)-beta-D-glucan [cell envelope] + 0.361415 glycogen [cytoplasm] + 0.71094 mannan [cytoplasm] + 0.138276 trehalose [cytoplasm] → carbohydrate [cytoplasm] | several | - | - | -
r_4049: RNA pseudoreaction | 0.0445348 AMP + 0.0432762 CMP + 0.0445348 GMP + 0.0579921 UMP → RNA | cytoplasm | - | - | -
r_4050: DNA pseudoreaction | 0.0036 dAMP + 0.0024 dCMP + 0.0024 dGMP + 0.0036 dTMP → DNA | cytoplasm | - | - | -
r_4598: cofactor pseudoreaction | 0.00019 CoA + 1e-05 FAD + 0.00265 NAD + 0.00015 NADH + 0.00057 NADP(+) + 0.0027 NADPH + 0.00099 riboflavin + 1.2e-06 TDP + 6.34e-05 THF + 1e-06 heme a → cofactor | cytoplasm | - | - | -
r_4599: ion pseudoreaction | 3.04e-05 iron(2+) + 0.00363 potassium + 0.00397 sodium + 0.02 sulphate + 0.00129 chloride + 0.00273 Mn(2+) + 0.000748 Zn(2+) + 0.000217 Ca(2+) + 0.00124254 Mg(2+) + 0.000659 Cu2(+) → ion | cytoplasm | - | - | -